One subsystem of Path2Models BMID000000140544, a genome-scale metabolic model of Lactobacillus helveticus (strain DPC 4571): 16 reactions and 17 genes.
The model assigns no subsystems; reactions are grouped by the KEGG pathway of their KEGG reaction, so a group may be only a fragment of its pathway. Arrows are two-way because the pipeline did not curate directions.

- H(+) + NADH(2-) + glycerone phosphate <=> sn-glycerol 3-phosphate(2-) + NAD(+) in the intracellular. sn-Glycerol-3-phosphate:NAD+ 2-oxidoreductase (EC 1.1.1.261, 1.1.1.8, 1.1.1.94), encoded by lhv_0725. KEGG R00842.
- CoA + 1-acyl-sn-glycerol 3-phosphate <=> acyl-CoA + sn-glycerol 3-phosphate(2-) in the intracellular. acyl-CoA:sn-glycerol-3-phosphate 1-O-acyltransferase (EC 2.3.1.15), encoded by lhv_1231 or lhv_1393 or MetaCyc_GJEN_1255_MONOMER. KEGG R00851.
- a 1,2-diacylglycerol-3-phosphate + CoA <=> 1-acyl-sn-glycerol 3-phosphate + acyl-CoA in the intracellular. acyl-CoA:1-acyl-sn-glycerol-3-phosphate 2-O-acyltransferase (EC 2.3.1.51), encoded by lhv_1358. KEGG R02241.
- H2O + sn-glycero-3-phosphoethanolamine zwitterion <=> H(+) + ethanolamine + sn-glycerol 3-phosphate(2-) in the intracellular. sn-Glycero-3-phosphoethanolamine glycerophosphohydrolase (EC 3.1.4.2, 3.1.4.46), encoded by lhv_0527. KEGG R01470.
- ethanolamine + 3-sn-phosphatidyl-L-serine <=> sn-glycero-3-phosphoethanolamine zwitterion + L-serine in the intracellular. L-1-phosphatidylethanolamine:L-serine phosphatidyltransferase (EC 2.7.8.29), encoded by lhv_1708. KEGG R07376.
- H(+) + 3-sn-phosphatidyl-L-serine <=> CO(2) + sn-glycero-3-phosphoethanolamine zwitterion in the intracellular. Phsophatidyl-L-serine carboxy-lyase (EC 4.1.1.65), encoded by lhv_1708 or MetaCyc_GJEN_1502_MONOMER. KEGG R02055.
- H(+) + CMP + 3-sn-phosphatidyl-L-serine <=> a CDP-diacylglycerol + L-serine in the intracellular. CDP-diacylglycerol:L-serine 3-phosphatidyltransferase (EC 2.7.8.8), no gene assigned. KEGG R01800.
- H(+) + CMP + 3-(3-sn-phosphatidyl)-sn-glycerol 1-phosphate <=> a CDP-diacylglycerol + sn-glycerol 3-phosphate(2-) in the intracellular. CDP-diacylglycerol:sn-glycerol-3-phosphate 3-phosphatidyltransferase (EC 2.7.8.5), encoded by lhv_0712 or MetaCyc_GJEN_666_MONOMER. KEGG R01801.
- H(+) + CMP + a cardiolipin <=> a CDP-diacylglycerol + sn-glycerol 3-phosphate(2-) in the intracellular. CDP-diacylglycerol:phosphatidylglycerol 3-phosphatidyltransferase (EC 2.7.8.-, 2.7.8.5), encoded by lhv_0130 or lhv_1325 or MetaCyc_GJEN_118_MONOMER or MetaCyc_GJEN_1196_MONOMER. KEGG R02030.
- H(+) + diphosphate(3-) + a CDP-diacylglycerol <=> H(+) + a 1,2-diacylglycerol-3-phosphate + CTP(3-) in the intracellular. CTP:phosphatidate cytidyltransferase (EC 2.7.7.41), no gene assigned. KEGG R01799.
- H(+) + choline phosphate + CTP(3-) <=> H(+) + diphosphate(3-) + CDP-choline(1-) in the intracellular. CTP:choline-phosphate cytidylyltransferase (EC 2.7.7.15), encoded by lhv_0535. KEGG R01890.
- H(+) + diphosphate(3-) + CDP-glycerol(2-) <=> H(+) + CTP(3-) + sn-glycerol 3-phosphate(2-) in the intracellular. CTP:sn-glycerol-3-phosphate cytidylyltransferase (EC 2.7.7.39), encoded by MetaCyc_GJEN_514_MONOMER. KEGG R00856.
- H(+) + NADPH + glycerone phosphate <=> NADP(+) + sn-glycerol 3-phosphate(2-) in the intracellular. sn-Glycerol-3-phosphate:NADP+ 2-oxidoreductase (EC 1.1.1.261, 1.1.1.94), encoded by lhv_0725 or MetaCyc_GJEN_679_MONOMER. KEGG R00844.
- H2O + L-alpha-glycerophosphocholine <=> H(+) + sn-glycerol 3-phosphate(2-) + choline in the intracellular. sn-Glycero-3-phosphocholine glycerophosphohydrolase (EC 3.1.4.2, 3.1.4.46), encoded by lhv_0527. KEGG R01030.
- alditol + a cardiolipin <=> 2 sn-glycerol 3-phosphate(2-) in the intracellular. R07390 (EC 2.7.8.-), encoded by lhv_0130 or lhv_1325 or MetaCyc_GJEN_118_MONOMER or MetaCyc_GJEN_1196_MONOMER. KEGG R07390.
- H2O + 3-(3-sn-phosphatidyl)-sn-glycerol 1-phosphate <=> sn-glycerol 3-phosphate(2-) + phosphate in the intracellular. Phosphatidylglycerophosphate phosphohydrolase (EC 3.1.3.27), no gene assigned. KEGG R02029.

Subsystem: Glycerophospholipid metabolism